A KEGG organism pathway
Organism: Ectopseudomonas oleovorans (Prokaryotes > Bacteria > other Gammaproteobacteria > Ectopseudomonas)
The steps and any description are KEGG's general ones. This genome's genes are matched to them by orthology.

## Reaction sequence 1
(1) Acetyl-CoA + Oxaloacetate <=> Citrate. Citrate + CoA <=> Acetyl-CoA + H2O + Oxaloacetate (R00351, EC 2.3.3.1, 2.3.3.5). Catalysed by citrate synthase: gltA (BN5_2182); 2-methylcitrate synthase: prpC (BN5_2138).
(2) Citrate => Isocitrate. Citrate <=> cis-Aconitate + H2O (R01325, EC 4.2.1.3). Catalysed by aconitate hydratase 2 / 2-methylisocitrate dehydratase: acnB (BN5_1757); aconitate hydratase A / 2-methylisocitrate dehydratase: acnA (BN5_2542). Then: Isocitrate <=> cis-Aconitate + H2O (R01900, EC 4.2.1.3). Catalysed by aconitate hydratase 2 / 2-methylisocitrate dehydratase: acnB; aconitate hydratase A / 2-methylisocitrate dehydratase: acnA. Alternatively: Citrate <=> Isocitrate (R01324, EC 4.2.1.3). Catalysed by aconitate hydratase 2 / 2-methylisocitrate dehydratase: acnB; aconitate hydratase A / 2-methylisocitrate dehydratase: acnA.
(3) Isocitrate => 2-Oxoglutarate. Isocitrate + NADP+ <=> Oxalosuccinate + NADPH + H+ (R01899, EC 1.1.1.42). Catalysed by isocitrate dehydrogenase: icd (BN5_1863), icdA (BN5_1864). Then: Oxalosuccinate <=> 2-Oxoglutarate + CO2 (R00268, EC 1.1.1.42). Catalysed by isocitrate dehydrogenase: icd, icdA. Alternatively: Isocitrate + NADP+ <=> 2-Oxoglutarate + CO2 + NADPH + H+ (R00267, EC 1.1.1.42). Catalysed by isocitrate dehydrogenase: icd, icdA.
(4) 2-Oxoglutarate + Enzyme N6-(lipoyl)lysine => [Dihydrolipoyllysine-residue succinyltransferase] S-succinyldihydrolipoyllysine. 2-Oxoglutarate + Thiamin diphosphate <=> 3-Carboxy-1-hydroxypropyl-ThPP + CO2 (R00621, EC 1.2.4.2). Catalysed by 2-oxoglutarate dehydrogenase E1 component: sucA (BN5_2177). Then: 3-Carboxy-1-hydroxypropyl-ThPP + Enzyme N6-(lipoyl)lysine <=> [Dihydrolipoyllysine-residue succinyltransferase] S-succinyldihydrolipoyllysine + Thiamin diphosphate (R03316, EC 1.2.4.2). Catalysed by 2-oxoglutarate dehydrogenase E1 component: sucA. Alternatively: 2-Oxoglutarate + Enzyme N6-(lipoyl)lysine <=> [Dihydrolipoyllysine-residue succinyltransferase] S-succinyldihydrolipoyllysine + CO2 (R01700, EC 1.2.4.2). Catalysed by 2-oxoglutarate dehydrogenase E1 component: sucA.
(5) [Dihydrolipoyllysine-residue succinyltransferase] S-succinyldihydrolipoyllysine => Succinyl-CoA + Enzyme N6-(dihydrolipoyl)lysine. Succinyl-CoA + Enzyme N6-(dihydrolipoyl)lysine <=> CoA + [Dihydrolipoyllysine-residue succinyltransferase] S-succinyldihydrolipoyllysine (R02570, EC 2.3.1.61). Catalysed by 2-oxoglutarate dehydrogenase E2 component (dihydrolipoamide succinyltransferase): sucB (BN5_2176).
(6) Enzyme N6-(dihydrolipoyl)lysine => Enzyme N6-(lipoyl)lysine. Enzyme N6-(dihydrolipoyl)lysine + NAD+ <=> Enzyme N6-(lipoyl)lysine + NADH + H+ (R07618, EC 1.8.1.4). Catalysed by dihydrolipoyl dehydrogenase: lpdA (BN5_2175).
(7) Succinyl-CoA <=> Succinate. ATP + Succinate + CoA <=> ADP + Orthophosphate + Succinyl-CoA (R00405, EC 6.2.1.5). Catalysed by succinyl-CoA synthetase alpha subunit: sucD (BN5_2173); succinyl-CoA synthetase beta subunit: sucC (BN5_2174).
(8) Succinate <=> Fumarate. Quinone + Succinate <=> Hydroquinone + Fumarate (R02164, EC 1.3.5.1). Catalysed by succinate dehydrogenase flavoprotein subunit: sdhA (BN5_2179); succinate dehydrogenase iron-sulfur subunit: sdhB (BN5_2178); succinate dehydrogenase cytochrome b subunit: sdhC (BN5_2181), BN5_4448; succinate dehydrogenase membrane anchor subunit: sdhD (BN5_2180).
(9) Fumarate <=> (S)-Malate. (S)-Malate <=> Fumarate + H2O (R01082, EC 4.2.1.2). Catalysed by fumarate hydratase, class I: fumB (BN5_1202); fumarate hydratase, class II: fumC (BN5_1524).
(10) (S)-Malate => Oxaloacetate. (S)-Malate + Quinone <=> Oxaloacetate + Hydroquinone (R00361, EC 1.1.5.4). Catalysed by malate dehydrogenase (quinone): mqoA (BN5_0860), mqoB (BN5_1358).

## Reaction sequence 2
(1) Glycerone phosphate <=> D-Glyceraldehyde 3-phosphate. D-Glyceraldehyde 3-phosphate <=> Glycerone phosphate (R01015, EC 5.3.1.1). Catalysed by triosephosphate isomerase (TIM): tpiA (BN5_0924).
(2) D-Glyceraldehyde 3-phosphate <=> 3-Phospho-D-glyceroyl phosphate. D-Glyceraldehyde 3-phosphate + Orthophosphate + NAD+ <=> 3-Phospho-D-glyceroyl phosphate + NADH + H+ (R01061, EC 1.2.1.12). Catalysed by glyceraldehyde 3-phosphate dehydrogenase (phosphorylating): gap (BN5_1393), gapA (BN5_3049).
(3) 3-Phospho-D-glyceroyl phosphate <=> 3-Phospho-D-glycerate. ATP + 3-Phospho-D-glycerate <=> ADP + 3-Phospho-D-glyceroyl phosphate (R01512, EC 2.7.2.3). Catalysed by phosphoglycerate kinase: pgk (BN5_0346).
(4) 3-Phospho-D-glycerate <=> 2-Phospho-D-glycerate. 2-Phospho-D-glycerate <=> 3-Phospho-D-glycerate (R01518, EC 5.4.2.12). Catalysed by 2,3-bisphosphoglycerate-independent phosphoglycerate mutase: PGAM (BN5_4058).
(5) 2-Phospho-D-glycerate <=> Phosphoenolpyruvate. 2-Phospho-D-glycerate <=> Phosphoenolpyruvate + H2O (R00658, EC 4.2.1.11). Catalysed by enolase 1/2/3: eno (BN5_2814).
(6) Phosphoenolpyruvate => Pyruvate. ATP + Pyruvate <=> ADP + Phosphoenolpyruvate (R00200, EC 2.7.1.40). Catalysed by pyruvate kinase: pykA (BN5_1206).

## Reaction sequence 3
(1) Oxaloacetate + Propanoyl-CoA <=> 2-Methylcitrate. 2-Methylcitrate + CoA <=> Propanoyl-CoA + Oxaloacetate + H2O (R00931, EC 2.3.3.5). Catalysed by 2-methylcitrate synthase: prpC.
(2) 2-Methylcitrate => 2-Methyl-trans-aconitate. 2-Methylcitrate <=> 2-Methyl-trans-aconitate + H2O (R11263, EC 4.2.1.117). Catalysed by 2-methylcitrate dehydratase (2-methyl-trans-aconitate forming): acnC (BN5_2137).
(3) 2-Methyl-trans-aconitate <=> (Z)-But-2-ene-1,2,3-tricarboxylate (R11264, EC 5.3.3.-). Catalysed by 2-methylaconitate isomerase: prpF (BN5_2136).
(4) (Z)-But-2-ene-1,2,3-tricarboxylate <=> (2S,3R)-3-Hydroxybutane-1,2,3-tricarboxylate. (2S,3R)-3-Hydroxybutane-1,2,3-tricarboxylate <=> (Z)-But-2-ene-1,2,3-tricarboxylate + H2O (R04425, EC 4.2.1.99). Catalysed by aconitate hydratase 2 / 2-methylisocitrate dehydratase: acnB; aconitate hydratase A / 2-methylisocitrate dehydratase: acnA.
(5) (2S,3R)-3-Hydroxybutane-1,2,3-tricarboxylate <=> Succinate. (2S,3R)-3-Hydroxybutane-1,2,3-tricarboxylate <=> Pyruvate + Succinate (R00409, EC 4.1.3.30). Catalysed by isocitrate/methylisocitrate lyase: aceA (BN5_1853); methylisocitrate lyase: prpB (BN5_2139).
(6) Succinate <=> Fumarate. Reaction R02164 (sdhA, sdhB, sdhC, BN5_4448, sdhD), as in step 8 of reaction sequence 1.
(7) Fumarate <=> (S)-Malate. Reaction R01082 (fumB, fumC), as in step 9 of reaction sequence 1.
(8) (S)-Malate => Oxaloacetate. Reaction R00361 (mqoA, mqoB), as in step 10 of reaction sequence 1.

## Reaction sequence 4
(1) D-Fructose 6-phosphate + D-Glyceraldehyde 3-phosphate <=> D-Erythrose 4-phosphate + D-Xylulose 5-phosphate (R01067, EC 2.2.1.1). Catalysed by transketolase: tktA (BN5_0344).
(2) D-Erythrose 4-phosphate + D-Fructose 6-phosphate <=> Sedoheptulose 7-phosphate + D-Glyceraldehyde 3-phosphate. Sedoheptulose 7-phosphate + D-Glyceraldehyde 3-phosphate <=> D-Erythrose 4-phosphate + D-Fructose 6-phosphate (R08575, EC 2.2.1.2). Catalysed by transaldolase: talB (BN5_2254).
(3) Sedoheptulose 7-phosphate + D-Glyceraldehyde 3-phosphate <=> D-Ribose 5-phosphate + D-Xylulose 5-phosphate (R01641, EC 2.2.1.1). Catalysed by transketolase: tktA.
(4) D-Xylulose 5-phosphate <=> D-Ribulose 5-phosphate. D-Ribulose 5-phosphate <=> D-Xylulose 5-phosphate (R01529, EC 5.1.3.1). Catalysed by ribulose-phosphate 3-epimerase: rpe (BN5_3754).
(5) D-Ribulose 5-phosphate <=> D-Ribose 5-phosphate. D-Ribose 5-phosphate <=> D-Ribulose 5-phosphate (R01056, EC 5.3.1.6). Catalysed by ribose 5-phosphate isomerase A: rpiA (BN5_4036).

## Reaction sequence 5
(1) beta-D-Glucose 6-phosphate => D-Glucono-1,5-lactone 6-phosphate. beta-D-Glucose 6-phosphate + NADP+ <=> D-Glucono-1,5-lactone 6-phosphate + NADPH + H+ (R02736, EC 1.1.1.363, 1.1.1.49). Catalysed by glucose-6-phosphate 1-dehydrogenase: zwf1 (BN5_1300), zwf3 (BN5_4317).
(2) D-Glucono-1,5-lactone 6-phosphate => 6-Phospho-D-gluconate. D-Glucono-1,5-lactone 6-phosphate + H2O <=> 6-Phospho-D-gluconate (R02035, EC 3.1.1.31). Catalysed by 6-phosphogluconolactonase: pgl (BN5_1301).
(3) 6-Phospho-D-gluconate => 2-Dehydro-3-deoxy-6-phospho-D-gluconate. 6-Phospho-D-gluconate <=> 2-Dehydro-3-deoxy-6-phospho-D-gluconate + H2O (R02036, EC 4.2.1.12). Catalysed by phosphogluconate dehydratase: edd (BN5_3048).
(4) 2-Dehydro-3-deoxy-6-phospho-D-gluconate <=> D-Glyceraldehyde 3-phosphate + Pyruvate (R05605, EC 4.1.2.14). Catalysed by 2-dehydro-3-deoxyphosphogluconate aldolase / (4S)-4-hydroxy-2-oxoglutarate aldolase: eda (BN5_1302), BN5_1898.

## Reaction sequence 6
(1) Glycine + Lipoylprotein <=> [Protein]-S8-aminomethyldihydrolipoyllysine + CO2 (R03425, EC 1.4.4.2). Catalysed by glycine cleavage system P protein (glycine dehydrogenase): gcvPA (BN5_3017).
(2) [Protein]-S8-aminomethyldihydrolipoyllysine + Tetrahydrofolate <=> Dihydrolipoylprotein + 5,10-Methylenetetrahydrofolate + Ammonia (R04125, EC 2.1.2.10). Catalysed by glycine cleavage system T protein (aminomethyltransferase): gcvT1 (BN5_0250), gcvT3 (BN5_3019).
(3) Dihydrolipoylprotein => Lipoylprotein. Dihydrolipoylprotein + NAD+ <=> Lipoylprotein + NADH + H+ (R03815, EC 1.8.1.4). Catalysed by dihydrolipoyl dehydrogenase: lpdA.
(4) From the substrate of step 2: Glycine + Tetrahydrofolate => Ammonia + 5,10-Methylenetetrahydrofolate. Glycine + Tetrahydrofolate + NAD+ <=> 5,10-Methylenetetrahydrofolate + Ammonia + CO2 + NADH + H+ (R01221, EC 1.4.1.27). Catalysed by glycine cleavage system P protein (glycine dehydrogenase): gcvPA; dihydrolipoyl dehydrogenase: lpdA; glycine cleavage system T protein (aminomethyltransferase): gcvT1, gcvT3; glycine cleavage system H protein: gcvH1 (BN5_0251), gcvH3 (BN5_3016).

## Reaction sequence 7
(1) 3-Phospho-D-glycerate => 3-Phosphonooxypyruvate. 3-Phospho-D-glycerate + NAD+ <=> 3-Phosphonooxypyruvate + NADH + H+ (R01513, EC 1.1.1.95). Catalysed by D-3-phosphoglycerate dehydrogenase / 2-oxoglutarate reductase: serA (BN5_4045).
(2) 3-Phosphonooxypyruvate => O-Phospho-L-serine. O-Phospho-L-serine + 2-Oxoglutarate <=> 3-Phosphonooxypyruvate + L-Glutamate (R04173, EC 2.6.1.52). Catalysed by phosphoserine aminotransferase: serC1 (BN5_1676), serC3 (BN5_1904).
(3) O-Phospho-L-serine => L-Serine. O-Phospho-L-serine + H2O <=> L-Serine + Orthophosphate (R00582, EC 3.1.3.3). Catalysed by phosphoserine phosphatase: BN5_0504; phosphoserine / homoserine phosphotransferase: thrH (BN5_2146).

## Reaction sequence 8
(1) L-Serine => O-Acetyl-L-serine. L-Serine + Acetyl-CoA <=> O-Acetyl-L-serine + CoA (R00586, EC 2.3.1.30). Catalysed by serine O-acetyltransferase: cysE (BN5_3270).
(2) O-Acetyl-L-serine + Hydrogen sulfide => L-Cysteine. O-Acetyl-L-serine + Hydrogen sulfide <=> L-Cysteine + Acetate (R00897, EC 2.5.1.47). Catalysed by cysteine synthase: cysK1 (BN5_1627), cysK3 (BN5_1628).

## Reaction sequence 9
(1) Acetyl-CoA <=> Acetyl phosphate. Acetyl-CoA + Orthophosphate <=> CoA + Acetyl phosphate (R00230, EC 2.3.1.8). Catalysed by phosphate acetyltransferase: pta3 (BN5_4098); phosphate acetyltransferase: pta1 (BN5_0892).
(2) Acetyl phosphate <=> Acetate. ATP + Acetate <=> ADP + Acetyl phosphate (R00315, EC 2.7.2.1). Catalysed by acetate kinase: ackA1 (BN5_0893), ackA3 (BN5_4099).

## Reaction sequence 10 (genes listed for only part of it)
(1) CO2 + D-Ribulose 1,5-bisphosphate => 3-Phospho-D-glycerate. Reaction R00024. No gene is listed for this step.
(2) 3-Phospho-D-glycerate <=> 3-Phospho-D-glyceroyl phosphate. Reaction R01512 (pgk), as in step 3 of reaction sequence 2.
(3) 3-Phospho-D-glyceroyl phosphate <=> D-Glyceraldehyde 3-phosphate. Reaction R01061 (gap, gapA), as in step 2 of reaction sequence 2.
(4) D-Glyceraldehyde 3-phosphate <=> Glycerone phosphate. Reaction R01015 (tpiA), as in step 1 of reaction sequence 2.
(5) D-Glyceraldehyde 3-phosphate + Glycerone phosphate <=> D-Fructose 1,6-bisphosphate. D-Fructose 1,6-bisphosphate <=> Glycerone phosphate + D-Glyceraldehyde 3-phosphate (R01068, EC 4.1.2.13). Catalysed by fructose-bisphosphate aldolase, class II: fbaA (BN5_0349).
(6) D-Fructose 1,6-bisphosphate => D-Fructose 6-phosphate. D-Fructose 1,6-bisphosphate + H2O <=> D-Fructose 6-phosphate + Orthophosphate (R00762, EC 3.1.3.11). Catalysed by fructose-1,6-bisphosphatase I: fbp (BN5_0392).
(7) D-Fructose 6-phosphate + D-Glyceraldehyde 3-phosphate <=> D-Erythrose 4-phosphate + D-Xylulose 5-phosphate. Reaction R01067 (tktA), as in step 1 of reaction sequence 4.
(8) D-Erythrose 4-phosphate + Glycerone phosphate => Sedoheptulose 1,7-bisphosphate. Sedoheptulose 1,7-bisphosphate <=> Glycerone phosphate + D-Erythrose 4-phosphate (R01829, EC 4.1.2.13). Catalysed by fructose-bisphosphate aldolase, class II: fbaA.
(9) From the product of step 7: D-Erythrose 4-phosphate + D-Fructose 6-phosphate <=> Sedoheptulose 7-phosphate + D-Glyceraldehyde 3-phosphate. Reaction R08575 (talB), as in step 2 of reaction sequence 4.
(10) From the product of step 8: Sedoheptulose 1,7-bisphosphate => Sedoheptulose 7-phosphate. Reaction R01845. No gene is listed for this step.
(11) Sedoheptulose 7-phosphate + D-Glyceraldehyde 3-phosphate <=> D-Ribose 5-phosphate + D-Xylulose 5-phosphate. Reaction R01641 (tktA), as in step 3 of reaction sequence 4.
(12) D-Ribose 5-phosphate <=> D-Ribulose 5-phosphate. Reaction R01056 (rpiA), as in step 5 of reaction sequence 4.
(13) From the product of step 11: D-Xylulose 5-phosphate <=> D-Ribulose 5-phosphate. Reaction R01529 (rpe), as in step 4 of reaction sequence 4.
(14) D-Ribulose 5-phosphate => D-Ribulose 1,5-bisphosphate. Reaction R01523. No gene is listed for this step.

## Reaction sequence 11 (genes listed for only part of it)
(1) beta-D-Glucose 6-phosphate => D-Glucono-1,5-lactone 6-phosphate. Reaction R02736 (zwf1, zwf3), as in step 1 of reaction sequence 5. Alternatively: beta-D-Glucose 6-phosphate + NAD+ <=> D-Glucono-1,5-lactone 6-phosphate + NADH + H+ (R10907, EC 1.1.1.363). Catalysed by glucose-6-phosphate 1-dehydrogenase: zwf1, zwf3.
(2) D-Glucono-1,5-lactone 6-phosphate => 6-Phospho-D-gluconate. Reaction R02035 (pgl), as in step 2 of reaction sequence 5.
(3) 6-Phospho-D-gluconate => D-Ribulose 5-phosphate. Reaction R01528 or R10221. No gene is listed for this step.
(4) D-Ribulose 5-phosphate <=> D-Xylulose 5-phosphate. Reaction R01529 (rpe), as in step 4 of reaction sequence 4.
(5) From the product of step 3: D-Ribulose 5-phosphate <=> D-Ribose 5-phosphate. Reaction R01056 (rpiA), as in step 5 of reaction sequence 4.
(6) D-Ribose 5-phosphate + D-Xylulose 5-phosphate <=> Sedoheptulose 7-phosphate + D-Glyceraldehyde 3-phosphate. Reaction R01641 (tktA), as in step 3 of reaction sequence 4.
(7) Sedoheptulose 7-phosphate + D-Glyceraldehyde 3-phosphate <=> D-Erythrose 4-phosphate + D-Fructose 6-phosphate. Reaction R08575 (talB), as in step 2 of reaction sequence 4.
(8) D-Erythrose 4-phosphate + D-Xylulose 5-phosphate <=> D-Fructose 6-phosphate + D-Glyceraldehyde 3-phosphate. Reaction R01067 (tktA), as in step 1 of reaction sequence 4.
(9) D-Fructose 6-phosphate <=> alpha-D-Glucose 6-phosphate. alpha-D-Glucose 6-phosphate <=> D-Fructose 6-phosphate (R13199, EC 5.3.1.9). Catalysed by glucose-6-phosphate isomerase: pgi (BN5_0942).
(10) alpha-D-Glucose 6-phosphate <=> beta-D-Glucose 6-phosphate (R02739, EC 5.3.1.9). Catalysed by glucose-6-phosphate isomerase: pgi.

## Reaction sequence 12 (genes listed for only part of it)
(1) Glycine => L-Serine. 5,10-Methylenetetrahydrofolate + Glycine + H2O <=> Tetrahydrofolate + L-Serine (R00945, EC 2.1.2.1). Catalysed by glycine hydroxymethyltransferase: glyA1 (BN5_0646), glyA3 (BN5_1921), glyA5 (BN5_3018), glyA7 (BN5_3949).
(2) L-Serine => Hydroxypyruvate. Reaction R00588. No gene is listed for this step.
(3) Hydroxypyruvate => D-Glycerate. D-Glycerate + NAD+ <=> Hydroxypyruvate + NADH + H+ (R01388, EC 1.1.1.29). Catalysed by glycerate dehydrogenase: hprA (BN5_0874).
(4) D-Glycerate => 2-Phospho-D-glycerate. D-Glycerate + ATP <=> 2-Phospho-D-glycerate + ADP (R08572, EC 2.7.1.165). Catalysed by glycerate 2-kinase: BN5_2604.
(5) 2-Phospho-D-glycerate <=> Phosphoenolpyruvate. Reaction R00658 (eno), as in step 5 of reaction sequence 2.
(6) Phosphoenolpyruvate => Oxaloacetate. Orthophosphate + Oxaloacetate <=> H2O + Phosphoenolpyruvate + CO2 (R00345, EC 4.1.1.31). Catalysed by phosphoenolpyruvate carboxylase: ppc (BN5_1100).
(7) Oxaloacetate <=> (S)-Malate. Reaction R00342. No gene is listed for this step.
(8) (S)-Malate => L-Malyl-CoA. Reaction R01256. No gene is listed for this step.
(9) L-Malyl-CoA <=> Glyoxylate. Reaction R00473. No gene is listed for this step.
(10) Glyoxylate => Glycine. Reaction R00588. No gene is listed for this step.

## Reaction sequence 13 (genes listed for only part of it)
(1) Acetyl-CoA + Oxaloacetate <=> Citrate. Reaction R00351 (gltA, prpC), as in step 1 of reaction sequence 1.
(2) Citrate => cis-Aconitate. Reaction R01325 (acnB, acnA), as in step 2 of reaction sequence 1.
(3) cis-Aconitate => Isocitrate. Reaction R01900 (acnB, acnA), as in step 2 of reaction sequence 1.
(4) Isocitrate => Glyoxylate. Isocitrate <=> Succinate + Glyoxylate (R00479, EC 4.1.3.1). Catalysed by isocitrate/methylisocitrate lyase: aceA.
(5) Acetyl-CoA + Glyoxylate <=> (S)-Malate. (S)-Malate + CoA <=> Acetyl-CoA + H2O + Glyoxylate (R00472, EC 2.3.3.9). Catalysed by malate synthase: glcB1 (BN5_0124), glcB3 (BN5_3925).
(6) (S)-Malate <=> Oxaloacetate. Reaction R00342. No gene is listed for this step.

## Further reactions
  Acetyl-CoA => Malonyl-CoA. ATP + Acetyl-CoA + HCO3- <=> ADP + Orthophosphate + Malonyl-CoA (R00742, EC 6.4.1.2). Catalysed by acetyl-CoA carboxylase, biotin carboxylase subunit: accC1 (BN5_0604); acetyl-CoA carboxylase carboxyl transferase subunit alpha: accA (BN5_2818); acetyl-CoA carboxylase carboxyl transferase subunit beta: BN5_2380; acetyl-CoA carboxylase biotin carboxyl carrier protein: accB (BN5_0605); acetyl-CoA/propionyl-CoA/long-chain acyl-CoA carboxylase, biotin carboxylase, biotin carboxyl carrier protein: accC3 (BN5_3751).
  3-Hydroxypropionyl-CoA => Propenoyl-CoA. 3-Hydroxypropionyl-CoA <=> Propenoyl-CoA + H2O (R03045, EC 4.2.1.17). Catalysed by 3-hydroxyacyl-CoA dehydrogenase / enoyl-CoA hydratase / 3-hydroxybutyryl-CoA epimerase: BN5_2237; 3-hydroxyacyl-CoA dehydrogenase / enoyl-CoA hydratase / 3-hydroxybutyryl-CoA epimerase / enoyl-CoA isomerase: fadB (BN5_1379).
  Propanoyl-CoA => (S)-Methylmalonyl-CoA. ATP + Propanoyl-CoA + HCO3- <=> ADP + Orthophosphate + (S)-Methylmalonyl-CoA (R01859, EC 6.4.1.3). Catalysed by acetyl-CoA/propionyl-CoA/long-chain acyl-CoA carboxylase, biotin carboxylase, biotin carboxyl carrier protein: accC3.
  Crotonoyl-CoA <=> (S)-3-Hydroxybutanoyl-CoA. (S)-3-Hydroxybutanoyl-CoA <=> Crotonoyl-CoA + H2O (R03026, EC 4.2.1.17). Catalysed by 3-hydroxyacyl-CoA dehydrogenase / enoyl-CoA hydratase / 3-hydroxybutyryl-CoA epimerase: BN5_2237; 3-hydroxyacyl-CoA dehydrogenase / enoyl-CoA hydratase / 3-hydroxybutyryl-CoA epimerase / enoyl-CoA isomerase: fadB.
  (S)-3-Hydroxybutanoyl-CoA <=> Acetoacetyl-CoA. (S)-3-Hydroxybutanoyl-CoA + NAD+ <=> Acetoacetyl-CoA + NADH + H+ (R01975, EC 1.1.1.35). Catalysed by 3-hydroxyacyl-CoA dehydrogenase / enoyl-CoA hydratase / 3-hydroxybutyryl-CoA epimerase: BN5_2237; 3-hydroxyacyl-CoA dehydrogenase / enoyl-CoA hydratase / 3-hydroxybutyryl-CoA epimerase / enoyl-CoA isomerase: fadB.
  Acetoacetyl-CoA <=> Acetyl-CoA. 2 Acetyl-CoA <=> CoA + Acetoacetyl-CoA (R00238, EC 2.3.1.9). Catalysed by acetyl-CoA C-acetyltransferase: BN5_0876, atoB1 (BN5_2238), atoB3 (BN5_2262), atoB5 (BN5_3309), phaA3 (BN5_4104).
  Pyruvate => Phosphoenolpyruvate. ATP + Pyruvate + H2O <=> AMP + Phosphoenolpyruvate + Orthophosphate (R00199, EC 2.7.9.2). Catalysed by pyruvate, water dikinase: ppsA (BN5_2134).
  Acetoacetyl-CoA <=> (R)-3-Hydroxybutanoyl-CoA. (R)-3-Hydroxybutanoyl-CoA + NADP+ <=> Acetoacetyl-CoA + NADPH + H+ (R01977, EC 1.1.1.36). Catalysed by acetoacetyl-CoA reductase: phaB (BN5_4103).
  (R)-3-Hydroxybutanoyl-CoA <=> Crotonoyl-CoA. (R)-3-Hydroxybutanoyl-CoA <=> Crotonoyl-CoA + H2O (R03027, EC 4.2.1.55). Catalysed by 3-hydroxybutyryl-CoA dehydratase: maoC (BN5_2879).
  Pyruvate => Oxaloacetate. ATP + Pyruvate + HCO3- <=> ADP + Orthophosphate + Oxaloacetate (R00344, EC 6.4.1.1). Catalysed by pyruvate carboxylase subunit A: pycA (BN5_4310); pyruvate carboxylase subunit B: oadA (BN5_4309).
  alpha-D-Glucose => alpha-D-Glucose 6-phosphate. ATP + alpha-D-Glucose <=> ADP + alpha-D-Glucose 6-phosphate (R01786, EC 2.7.1.2). Catalysed by glucokinase: glk (BN5_1344).
  Acetate => Acetyl-CoA. ATP + Acetate + CoA <=> AMP + Diphosphate + Acetyl-CoA (R00235, EC 6.2.1.1). Catalysed by acetyl-CoA synthetase: acs (BN5_0941), acsA (BN5_1323).
  10-Formyltetrahydrofolate => 5,10-Methenyltetrahydrofolate. 5,10-Methenyltetrahydrofolate + H2O <=> 10-Formyltetrahydrofolate + H+ (R01655, EC 3.5.4.9). Catalysed by methylenetetrahydrofolate dehydrogenase (NADP+) / methenyltetrahydrofolate cyclohydrolase: folD (BN5_1730).
  5,10-Methenyltetrahydrofolate => 5,10-Methylenetetrahydrofolate. 5,10-Methylenetetrahydrofolate + NADP+ <=> 5,10-Methenyltetrahydrofolate + NADPH (R01220, EC 1.5.1.5). Catalysed by methylenetetrahydrofolate dehydrogenase (NADP+) / methenyltetrahydrofolate cyclohydrolase: folD.
  5,10-Methylenetetrahydrofolate => 5-Methyltetrahydrofolate. 5-Methyltetrahydrofolate + NAD+ <=> 5,10-Methylenetetrahydrofolate + NADH + H+ (R07168, EC 1.5.1.54). Catalysed by methylenetetrahydrofolate reductase (NADH): metF1 (BN5_0325), metF3 (BN5_1909).
  3-Oxopropanoate => Acetyl-CoA. 3-Oxopropanoate + CoA + NAD+ <=> Acetyl-CoA + CO2 + NADH + H+ (R00705, EC 1.2.1.18, 1.2.1.27). Catalysed by malonate-semialdehyde dehydrogenase (acetylating) / methylmalonate-semialdehyde dehydrogenase: mmsA1 (BN5_0843), mmsA3 (BN5_2996).
  3-Oxopropanoate => Acetyl-CoA. 3-Oxopropanoate + CoA + NADP+ <=> Acetyl-CoA + CO2 + NADPH + H+ (R00706, EC 1.2.1.18). Catalysed by malonate-semialdehyde dehydrogenase (acetylating) / methylmalonate-semialdehyde dehydrogenase: mmsA1, mmsA3.
  Oxaloacetate => Phosphoenolpyruvate. ATP + Oxaloacetate <=> ADP + Phosphoenolpyruvate + CO2 (R00341, EC 4.1.1.49). Catalysed by phosphoenolpyruvate carboxykinase (ATP): pckA (BN5_0287).
  (S)-Malate <=> Pyruvate + CO2. (S)-Malate + NADP+ <=> Pyruvate + CO2 + NADPH + H+ (R00216, EC 1.1.1.40). Catalysed by malate dehydrogenase (oxaloacetate-decarboxylating)(NADP+): maeB1 (BN5_0425), maeB3 (BN5_1911).
  D-Ribose 5-phosphate <=> 5-Phospho-alpha-D-ribose 1-diphosphate. ATP + D-Ribose 5-phosphate <=> AMP + 5-Phospho-alpha-D-ribose 1-diphosphate (R01049, EC 2.7.6.1). Catalysed by ribose-phosphate pyrophosphokinase: prs (BN5_3371).
  Pyruvate => Acetyl-CoA. Pyruvate + CoA + NAD+ <=> Acetyl-CoA + CO2 + NADH + H+ (R00209, EC 1.2.1.104). Catalysed by pyruvate dehydrogenase E1 component: aceE (BN5_0465); dihydrolipoyl dehydrogenase: lpdA; pyruvate dehydrogenase E2 component (dihydrolipoyllysine-residue acetyltransferase): aceF (BN5_0464).
  2-Oxoglutarate => Succinyl-CoA. 2-Oxoglutarate + CoA + NAD+ <=> Succinyl-CoA + CO2 + NADH + H+ (R08549, EC 1.2.1.105). Catalysed by 2-oxoglutarate dehydrogenase E1 component: sucA; dihydrolipoyl dehydrogenase: lpdA; 2-oxoglutarate dehydrogenase E2 component (dihydrolipoamide succinyltransferase): sucB.
  alpha-D-Glucose 6-phosphate <=> beta-D-Fructose 6-phosphate (R02740, EC 5.3.1.9). Catalysed by glucose-6-phosphate isomerase: pgi.
  L-Serine => Ammonia + Pyruvate. L-Serine <=> Pyruvate + Ammonia (R00220, EC 4.3.1.17, 4.3.1.19). Catalysed by L-serine dehydratase: sdaA (BN5_4358); threonine dehydratase: ilvA (BN5_4035).
  Ammonia => Carbamoyl phosphate. ATP + Ammonia + HCO3- <=> ADP + Carbamoyl phosphate + H2O (R00150, EC 2.7.2.2). Catalysed by carbamate kinase: BN5_3333.
  D-Gluconic acid => 6-Phospho-D-gluconate. ATP + D-Gluconic acid <=> ADP + 6-Phospho-D-gluconate (R01737, EC 2.7.1.12). Catalysed by gluconokinase: BN5_2171.
  Formaldehyde => Formate. S-Formylglutathione + H2O <=> Formate + Glutathione (R00527, EC 3.1.2.12). Catalysed by S-formylglutathione hydrolase: BN5_2808.
  Formaldehyde => Formate. Formaldehyde + NAD+ + H2O <=> Formate + NADH + H+ (R00604, EC 1.2.1.46). Catalysed by glutathione-independent formaldehyde dehydrogenase: fdhA (BN5_3943).
  Formaldehyde => Formate. S-(Hydroxymethyl)glutathione + NAD+ <=> S-Formylglutathione + NADH + H+ (R06983, EC 1.1.1.284). Catalysed by S-(hydroxymethyl)glutathione dehydrogenase / alcohol dehydrogenase: adhC (BN5_2809).
  Formamide => Formate + Ammonia. Formamide + H2O <=> Formate + Ammonia (R00524, EC 3.5.1.49). Catalysed by formamidase: amiF (BN5_3204).

The pathway described above: Carbon metabolism - Ectopseudomonas oleovorans
KEGG pathway ppse01200
Class: Pathway map

Carbon metabolism is the most basic aspect of life. This map presents an overall view of central carbon metabolism, where the number of carbons is shown for each compound denoted by a circle, excluding a cofactor (CoA, CoM, THF, or THMPT) that is replaced by an asterisk. The map contains carbon utilization pathways of glycolysis (map00010), pentose phosphate pathway (map00030), and citrate cycle (map00020), and six known carbon fixation pathways (map00710 and map00720) as well as some pathways of methane metabolism (map00680). The six carbon fixation pathways are: (1) reductive pentose phosphate cycle (Calvin cycle) in plants and cyanobacteria that perform oxygenic photosynthesis, (2) reductive citrate cycle in photosynthetic green sulfur bacteria and some chemolithoautotrophs, (3) 3-hydroxypropionate bi-cycle in photosynthetic green nonsulfur bacteria, two variants of 4-hydroxybutyrate pathways in Crenarchaeota called (4) hydroxypropionate-hydroxybutyrate cycle and (5) dicarboxylate-hydroxybutyrate cycle, and (6) reductive acetyl-CoA pathway in methanogenic bacteria.

## Modules complete in this genome
  Serine biosynthesis, glycerate-3P => serine (M00020)
  Cysteine biosynthesis, serine => cysteine (M00021)
  Citrate cycle, first carbon oxidation, oxaloacetate => 2-oxoglutarate (M00010)
  Citrate cycle, second carbon oxidation, 2-oxoglutarate => oxaloacetate (M00011)
  Glycolysis, core module involving three-carbon compounds (M00002)
  PRPP biosynthesis, ribose-5P => PRPP (M00005)
  Pentose phosphate pathway, non-oxidative phase, fructose-6P => ribose-5P (M00007)
  Entner-Doudoroff pathway, glucose-6P => glyceraldehyde-3P + pyruvate (M00008)
  Citrate cycle (TCA cycle, Krebs cycle) (M00009)
  Glycine cleavage system (M00621)
  Phosphate acetyltransferase-acetate kinase pathway, acetyl-CoA => acetate (M00579)
  Pyruvate oxidation, pyruvate => acetyl-CoA (M00307)
  Methylcitrate cycle (M00982)
